Glyoxylate and dicarboxylate metabolism in Prevotella stercorea (metagenomic species pangenome msp_0275)
Subsystem of Gut microbiome atlas model msp_0275, a genome-scale metabolic model of Prevotella stercorea (metagenomic species pangenome msp_0275). It holds 12 reactions.
The model file names no subsystems; reactions are grouped by the subsystem or pathway that their identifiers have in BiGG, VMH, KEGG or MetaCyc, so a group may be only a fragment of its pathway.

1. hydrogen-peroxide:hydrogen-peroxide oxidoreductase (rxn00006), EC 1.11.1.6
   2 H2O2 → 2 H2O + O2  (cytosol)

2. (R,R)-Tartrate hydro-lyase (rxn00245), EC 4.2.1.32, 4.2.1.81
   Tartrate → H2O + Oxaloacetate  (cytosol)

3. Formate:NAD+ oxidoreductase (rxn00371), EC 1.2.1.2
   NAD + Formate → NADH + CO2  (cytosol)

4. glycine synthase (rxn00908), EC 2.1.2.10
   NAD + Glycine + Tetrahydrofolate ⇌ NADH + CO2 + NH3 + 5-10-Methylenetetrahydrofolate  (cytosol)

5. Glycol:NAD+ oxidoreductase (rxn01305), EC 1.1.1.77
   NAD + 1,2-Ethanediol ⇌ NADH + H+ + Glycolaldehyde  (cytosol)

6. glycolaldehyde:NAD+ oxidoreductase (rxn00979), EC 1.2.1.21
   H2O + NAD + Glycolaldehyde → NADH + 2 H+ + Glycolate  (cytosol)

7. (S)-2-Hydroxy-acid:oxygen 2-oxidoreductase (rxn00333), EC 1.1.3.15
   O2 + Glycolate → H2O2 + Glyoxalate  (cytosol)

8. Glycolate:NAD+ oxidoreductase (rxn00512), EC 1.1.1.26, 1.1.1.29
   NADH + Glyoxalate + H+ → NAD + Glycolate  (cytosol)

9. Oxalyl-CoA carboxy-lyase (rxn01395), EC 4.1.1.8
   H+ + Oxalyl-CoA → CO2 + Formyl-CoA  (cytosol)

10. D-Ribulose 1,5-bisphosphate carboxy-lyase (dimerizing) (rxn02251), EC 4.1.1.39
   O2 + D-Ribulose 1,5-bisphosphate → 2 H+ + 3-Phosphoglycerate + 2-Phosphoglycolate  (cytosol)

11. 2-Phosphoglycolate phosphohydrolase (rxn00980), EC 3.1.3.18
   H2O + 2-Phosphoglycolate → Phosphate + H+ + Glycolate  (cytosol)

12. L-Glutamate:ferredoxin oxidoreductase (transaminating) (rxn12822), EC 1.4.7.1
   2-Oxoglutarate + L-Glutamine + 2 H+ + 2 Reducedferredoxin → 2 L-Glutamate + 2 Oxidizedferredoxin  (cytosol)